A KEGG organism pathway
Organism: Burkholderia mallei 2002734299 (Prokaryotes > Bacteria > Betaproteobacteria > Burkholderia) (part 3 of 3)
Projected from a reference pathway through KEGG orthologs, so not all of it need apply to this organism.

Further reactions
- D-Glucono-1,5-lactone <=> D-Gluconic acid. D-Glucono-1,5-lactone + H2O <=> D-Gluconic acid (R01519, EC 3.1.1.17). Catalysed by gluconolactonase: BM45_4397.
- beta-D-Glucose <=> beta-D-Glucose 6-phosphate. ATP + beta-D-Glucose <=> ADP + beta-D-Glucose 6-phosphate (R01600, EC 2.7.1.2). Catalysed by glucokinase: glk (BM45_783).
- alpha-D-Glucose <=> alpha-D-Glucose 6-phosphate. ATP + alpha-D-Glucose <=> ADP + alpha-D-Glucose 6-phosphate (R01786, EC 2.7.1.2). Catalysed by glucokinase: glk.
- D-Glucose 1-phosphate <=> alpha-D-Glucose 6-phosphate (R00959, EC 5.4.2.2). Catalysed by phosphomannomutase / phosphoglucomutase: BM45_729.
- Butanoyl-CoA <=> Crotonoyl-CoA. Butanoyl-CoA + NAD+ <=> Crotonoyl-CoA + NADH + H+ (R01171, EC 1.3.1.44). Catalysed by enoyl-[acyl-carrier protein] reductase / trans-2-enoyl-CoA reductase (NAD+): BM45_1931.
- myo-Inositol <=> 2,4,6/3,5-Pentahydroxycyclohexanone. myo-Inositol + NAD+ <=> 2,4,6/3,5-Pentahydroxycyclohexanone + NADH + H+ (R01183, EC 1.1.1.18). Catalysed by myo-inositol 2-dehydrogenase / D-chiro-inositol 1-dehydrogenase: BM45_1895, iolG (BM45_1896).
- 2,4,6/3,5-Pentahydroxycyclohexanone <=> 3D-3,5/4-Trihydroxycyclohexane-1,2-dione. 2,4,6/3,5-Pentahydroxycyclohexanone <=> 3D-3,5/4-Trihydroxycyclohexane-1,2-dione + H2O (R02782, EC 4.2.1.44). Catalysed by inosose dehydratase: iolE (BM45_1903).
- 3D-3,5/4-Trihydroxycyclohexane-1,2-dione <=> 5-Deoxy-D-glucuronate. 3D-3,5/4-Trihydroxycyclohexane-1,2-dione + H2O <=> 5-Deoxy-D-glucuronate (R08603, EC 3.7.1.22). Catalysed by 3D-(3,5/4)-trihydroxycyclohexane-1,2-dione acylhydrolase (decyclizing): iolD (BM45_1902).
- 5-Deoxy-D-glucuronate <=> 2-Deoxy-5-keto-D-gluconic acid (R08503, EC 5.3.1.30). Catalysed by 5-deoxy-glucuronate isomerase: iolB (BM45_1904).
- 2-Deoxy-5-keto-D-gluconic acid <=> 2-Deoxy-5-keto-D-gluconic acid 6-phosphate. 2-Deoxy-5-keto-D-gluconic acid + ATP <=> 2-Deoxy-5-keto-D-gluconic acid 6-phosphate + ADP (R05661, EC 2.7.1.92). Catalysed by 5-dehydro-2-deoxygluconokinase: iolC (BM45_1901).
- Benzoyl phosphate <=> Benzoate. Benzoyl phosphate + H2O <=> Benzoate + Orthophosphate (R01421, EC 3.6.1.7). Catalysed by acylphosphatase: BM45_4569.
- Cholesterol <=> Cholest-4-en-3-one. Cholesterol + Oxygen <=> Cholest-4-en-3-one + Hydrogen peroxide (R01459, EC 1.1.3.6). Catalysed by cholesterol oxidase: BM45_4516.
- Pyridoxamine <=> Pyridoxal. Pyridoxamine + H2O + Oxygen <=> Pyridoxal + Ammonia + Hydrogen peroxide (R01710, EC 1.4.3.5). Catalysed by pyridoxamine 5'-phosphate oxidase: pdxH (BM45_676).
- Pyridoxine <=> Pyridoxal. Pyridoxine + Oxygen <=> Pyridoxal + Hydrogen peroxide (R01711, EC 1.4.3.5). Catalysed by pyridoxamine 5'-phosphate oxidase: pdxH.
- L-Homoserine <=> O-Phospho-L-homoserine. ATP + L-Homoserine <=> ADP + O-Phospho-L-homoserine (R01771, EC 2.7.1.39). Catalysed by homoserine kinase type II: thrB (BM45_4225).
- O-Phospho-L-homoserine <=> L-Threonine. O-Phospho-L-homoserine + H2O <=> L-Threonine + Orthophosphate (R01466, EC 4.2.3.1). Catalysed by threonine synthase: thrC (BM45_1520).
- L-Threonine <=> Glycine. L-Threonine <=> Glycine + Acetaldehyde (R00751, EC 4.1.2.48). Catalysed by threonine aldolase: BM45_4684.
- L-Homoserine <=> L-Aspartate 4-semialdehyde. L-Homoserine + NAD+ <=> L-Aspartate 4-semialdehyde + NADH + H+ (R01773, EC 1.1.1.3). Catalysed by homoserine dehydrogenase: BM45_1519.
- L-Homoserine <=> L-Aspartate 4-semialdehyde. L-Homoserine + NADP+ <=> L-Aspartate 4-semialdehyde + NADPH + H+ (R01775, EC 1.1.1.3). Catalysed by homoserine dehydrogenase: BM45_1519.
- L-Homoserine <=> O-Succinyl-L-homoserine. Succinyl-CoA + L-Homoserine <=> CoA + O-Succinyl-L-homoserine (R01777, EC 2.3.1.46). Catalysed by homoserine O-acetyltransferase/O-succinyltransferase: metX (BM45_385).
- Androsta-1,4-diene-3,17-dione <=> 9alpha-Hydroxyandrosta-1,4-diene-3,17-dione. Androsta-1,4-diene-3,17-dione + 2 Reduced ferredoxin + 2 H+ + Oxygen <=> 9alpha-Hydroxyandrosta-1,4-diene-3,17-dione + 2 Oxidized ferredoxin + H2O (R09860, EC 1.14.15.30). Catalysed by 3-ketosteroid 9alpha-monooxygenase subunit A: BM45_3379.
- 2,4-Diketo-3-deoxy-L-fuconate <=> (S)-Lactate. 2,4-Diketo-3-deoxy-L-fuconate + H2O <=> (S)-Lactate + Pyruvate (R10691, EC 3.7.1.26). Catalysed by 2,4-didehydro-3-deoxy-L-rhamnonate hydrolase: BM45_4959.
- D-Mannonate <=> D-Fructuronate. D-Mannonate + NAD+ <=> D-Fructuronate + NADH + H+ (R02454, EC 1.1.1.57). Catalysed by fructuronate reductase: BM45_3194.
- (4R,7R)-4-Isopropenyl-7-methyl-2-oxo-oxepanone <=> (3R)-6-Hydroxy-3-isopropenyl-heptanoate. (4R,7R)-4-Isopropenyl-7-methyl-2-oxo-oxepanone + H2O <=> (3R)-6-Hydroxy-3-isopropenyl-heptanoate (R06390, EC 3.1.1.83). Catalysed by epsilon-lactone hydrolase: BM45_498.
- epsilon-Caprolactone <=> 6-Hydroxyhexanoic acid. epsilon-Caprolactone + H2O <=> 6-Hydroxyhexanoic acid (R03751, EC 3.1.1.17, 3.1.1.83). Catalysed by gluconolactonase: BM45_4397; epsilon-lactone hydrolase: BM45_498.
- N-Succinyl-LL-2,6-diaminoheptanedioate <=> LL-2,6-Diaminoheptanedioate. N-Succinyl-LL-2,6-diaminoheptanedioate + H2O <=> Succinate + LL-2,6-Diaminoheptanedioate (R02734, EC 3.5.1.18). Catalysed by succinyl-diaminopimelate desuccinylase: dapE (BM45_1348).
- LL-2,6-Diaminoheptanedioate <=> meso-2,6-Diaminoheptanedioate (R02735, EC 5.1.1.7). Catalysed by diaminopimelate epimerase: dapF (BM45_371).
- meso-2,6-Diaminoheptanedioate <=> L-Lysine. meso-2,6-Diaminoheptanedioate <=> L-Lysine + CO2 (R00451, EC 4.1.1.20). Catalysed by diaminopimelate decarboxylase: lysA (BM45_120), BM45_2833, BM45_3823.
- 4-Hydroxy-3-methoxy-benzaldehyde <=> Vanillate. 4-Hydroxy-3-methoxy-benzaldehyde + NAD+ + H2O <=> Vanillate + NADH + H+ (R05699, EC 1.2.1.67). Catalysed by vanillin dehydrogenase: BM45_4943.
- L-Fuculose 1-phosphate <=> (S)-Lactaldehyde + Glycerone phosphate. L-Fuculose 1-phosphate <=> Glycerone phosphate + (S)-Lactaldehyde (R02262, EC 4.1.2.17). Catalysed by L-fuculose-phosphate aldolase: BM45_2281.
- 2-Carboxy-2,5-dihydro-5-oxofuran-2-acetate <=> 3-Carboxy-cis,cis-muconate (R03307, EC 5.5.1.2). Catalysed by 3-carboxy-cis,cis-muconate cycloisomerase: pcaB (BM45_4387).
- 2-Carboxy-2,5-dihydro-5-oxofuran-2-acetate <=> 2-Oxo-2,3-dihydrofuran-5-acetate. 2-Carboxy-2,5-dihydro-5-oxofuran-2-acetate <=> 2-Oxo-2,3-dihydrofuran-5-acetate + CO2 (R03470, EC 4.1.1.44). Catalysed by 4-carboxymuconolactone decarboxylase: BM45_1530, BM45_3316, pcaC (BM45_4385), BM45_4457.
- D-Allose 6-phosphate <=> D-Allulose 6-phosphate (R09030, EC 5.3.1.6). Catalysed by ribose 5-phosphate isomerase B: rpiB.
- 7-Methyl-3-oxo-6-octenoyl-CoA <=> 5-Methylhex-4-enoyl-CoA + Acetyl-CoA. 7-Methyl-3-oxo-6-octenoyl-CoA + CoA <=> 5-Methylhex-4-enoyl-CoA + Acetyl-CoA (R08091, EC 2.3.1.16). Catalysed by acetyl-CoA acyltransferase: BM45_1468, BM45_524.
- (2E)-5-Methylhexa-2,4-dienoyl-CoA <=> 3-Hydroxy-5-methylhex-4-enoyl-CoA. (2E)-5-Methylhexa-2,4-dienoyl-CoA + H2O <=> 3-Hydroxy-5-methylhex-4-enoyl-CoA (R08093, EC 4.2.1.17). Catalysed by enoyl-CoA hydratase: BM45_4862; 3-hydroxyacyl-CoA dehydrogenase / enoyl-CoA hydratase / 3-hydroxybutyryl-CoA epimerase: BM45_54.
- 3-Hydroxy-5-methylhex-4-enoyl-CoA <=> 5-Methyl-3-oxo-4-hexenoyl-CoA. 3-Hydroxy-5-methylhex-4-enoyl-CoA + NAD+ <=> 5-Methyl-3-oxo-4-hexenoyl-CoA + NADH + H+ (R08094, EC 1.1.1.35). Catalysed by 3-hydroxyacyl-CoA dehydrogenase / enoyl-CoA hydratase / 3-hydroxybutyryl-CoA epimerase: BM45_54.
- 5-Methyl-3-oxo-4-hexenoyl-CoA <=> 3-Methylcrotonyl-CoA. 5-Methyl-3-oxo-4-hexenoyl-CoA + CoA <=> 3-Methylcrotonyl-CoA + Acetyl-CoA (R08095, EC 2.3.1.16). Catalysed by acetyl-CoA acyltransferase: BM45_1468, BM45_524.
- 4-Hydroxyphenylglyoxylate <=> 4-Hydroxybenzaldehyde. 4-Hydroxyphenylglyoxylate <=> 4-Hydroxybenzaldehyde + CO2 (R02672, EC 4.1.1.7). Catalysed by benzoylformate decarboxylase: BM45_664.
- 2-Aminoethylphosphonate <=> Phosphonoacetaldehyde. 2-Aminoethylphosphonate + Pyruvate <=> Phosphonoacetaldehyde + L-Alanine (R04152, EC 2.6.1.37). Catalysed by 2-aminoethylphosphonate-pyruvate transaminase: phnW (BM45_3780), BM45_4749.
- O-Phospho-L-serine <=> 3-Phosphonooxypyruvate. O-Phospho-L-serine + 2-Oxoglutarate <=> 3-Phosphonooxypyruvate + L-Glutamate (R04173, EC 2.6.1.52). Catalysed by phosphoserine aminotransferase: BM45_1298, serC (BM45_2362).
- 2,3,4,5-Tetrahydrodipicolinate <=> (2S,4S)-4-Hydroxy-2,3,4,5-tetrahydrodipicolinate. 2,3,4,5-Tetrahydrodipicolinate + NAD+ + H2O <=> (2S,4S)-4-Hydroxy-2,3,4,5-tetrahydrodipicolinate + NADH + H+ (R04198, EC 1.17.1.8). Catalysed by 4-hydroxy-tetrahydrodipicolinate reductase: dapB (BM45_2616).
- 2,3,4,5-Tetrahydrodipicolinate <=> (2S,4S)-4-Hydroxy-2,3,4,5-tetrahydrodipicolinate. 2,3,4,5-Tetrahydrodipicolinate + NADP+ + H2O <=> (2S,4S)-4-Hydroxy-2,3,4,5-tetrahydrodipicolinate + NADPH + H+ (R04199, EC 1.17.1.8). Catalysed by 4-hydroxy-tetrahydrodipicolinate reductase: dapB.
- 3-Chloro-cis,cis-muconate <=> Protoanemonin. 3-Chloro-cis,cis-muconate <=> Protoanemonin + Hydrochloric acid + CO2 (R05390, EC 5.5.1.1). Catalysed by muconate cycloisomerase: BM45_4315.
- Protoanemonin <=> cis-Acetylacrylate. Protoanemonin + H2O <=> cis-Acetylacrylate (R05510, EC 3.1.1.45). Catalysed by carboxymethylenebutenolidase: BM45_3065, BM45_4210.
- 2,3,4,5-Tetrahydrodipicolinate <=> N-Succinyl-2-L-amino-6-oxoheptanedioate. Succinyl-CoA + 2,3,4,5-Tetrahydrodipicolinate + H2O <=> CoA + N-Succinyl-2-L-amino-6-oxoheptanedioate (R04365, EC 2.3.1.117). Catalysed by 2,3,4,5-tetrahydropyridine-2,6-dicarboxylate N-succinyltransferase: dapD (BM45_1350).
- N-Succinyl-LL-2,6-diaminoheptanedioate <=> N-Succinyl-2-L-amino-6-oxoheptanedioate. N-Succinyl-LL-2,6-diaminoheptanedioate + 2-Oxoglutarate <=> N-Succinyl-2-L-amino-6-oxoheptanedioate + L-Glutamate (R04475, EC 2.6.1.17). Catalysed by acetylornithine/N-succinyldiaminopimelate aminotransferase: BM45_1072, argD (BM45_2292); N-succinyldiaminopimelate aminotransferase: dapC (BM45_1351).
- cis-4-Carboxymethylenebut-2-en-4-olide <=> 2-Maleylacetate. cis-4-Carboxymethylenebut-2-en-4-olide + H2O <=> 2-Maleylacetate (R03893, EC 3.1.1.45). Catalysed by carboxymethylenebutenolidase: BM45_3065, BM45_4210.
- Chloroacetaldehyde <=> Chloroacetic acid. Chloroacetaldehyde + NAD+ + H2O <=> Chloroacetic acid + NADH + H+ (R05286, EC 1.2.1.3). Catalysed by aldehyde dehydrogenase (NAD+): BM45_1142, BM45_1591.
- Chloroacetic acid <=> Glycolate. Chloroacetic acid + H2O <=> Glycolate + Hydrochloric acid (R05287, EC 3.8.1.2). Catalysed by 2-haloacid dehalogenase: dehII (BM45_1328), dehII (BM45_4292), BM45_4829.
- 4-Methylmuconolactone <=> 3-Methyl-cis,cis-hexadienedioate (R05300, EC 5.5.1.1). Catalysed by muconate cycloisomerase: BM45_4315.
- trans-3-Chloro-2-propene-1-ol <=> trans-3-Chloroallyl aldehyde. trans-3-Chloro-2-propene-1-ol + NAD+ <=> trans-3-Chloroallyl aldehyde + NADH + H+ (R05233, EC 1.1.1.1). Catalysed by S-(hydroxymethyl)glutathione dehydrogenase / alcohol dehydrogenase: BM45_642.
- trans-3-Chloroallyl aldehyde <=> trans-3-Chloroacrylic acid. trans-3-Chloroallyl aldehyde + H2O <=> trans-3-Chloroacrylic acid + 2 H+ (R05237, EC 1.2.1.3). Catalysed by aldehyde dehydrogenase (NAD+): BM45_1142, BM45_1591.
- cis-3-Chloro-2-propene-1-ol <=> cis-3-Chloroallyl aldehyde. cis-3-Chloro-2-propene-1-ol + NAD+ <=> cis-3-Chloroallyl aldehyde + NADH + H+ (R05234, EC 1.1.1.1). Catalysed by S-(hydroxymethyl)glutathione dehydrogenase / alcohol dehydrogenase: BM45_642.
- cis-3-Chloroallyl aldehyde <=> cis-3-Chloroacrylic acid. cis-3-Chloroallyl aldehyde + H2O <=> cis-3-Chloroacrylic acid + 2 H+ (R05238, EC 1.2.1.3). Catalysed by aldehyde dehydrogenase (NAD+): BM45_1142, BM45_1591.
- Phenylacetaldehyde <=> Phenylacetic acid. Phenylacetaldehyde + NAD+ + H2O <=> Phenylacetic acid + NADH + H+ (R02536, EC 1.2.1.39). Catalysed by phenylacetaldehyde dehydrogenase: BM45_3244, BM45_66.
- Benzoylacetyl-CoA <=> Benzoyl-CoA. Benzoylacetyl-CoA + CoA <=> Benzoyl-CoA + Acetyl-CoA (R05506, EC 2.3.1.16). Catalysed by acetyl-CoA acyltransferase: BM45_1468, BM45_524.
- 3-(3-Hydroxyphenyl)propanoic acid <=> 3-(2,3-Dihydroxyphenyl)propanoate. 3-(3-Hydroxyphenyl)propanoic acid + Oxygen + NADH + H+ <=> 3-(2,3-Dihydroxyphenyl)propanoate + H2O + NAD+ (R06786, EC 1.14.13.127). Catalysed by 3-(3-hydroxy-phenyl)propionate hydroxylase: BM45_853.
- Phenylpropanoate <=> cis-3-(Carboxy-ethyl)-3,5-cyclo-hexadiene-1,2-diol. Phenylpropanoate + Oxygen + NADH + H+ <=> cis-3-(Carboxy-ethyl)-3,5-cyclo-hexadiene-1,2-diol + NAD+ (R06782, EC 1.14.12.19). Catalysed by 3-phenylpropionate/trans-cinnamate dioxygenase ferredoxin reductase component: BM45_3282; 3-phenylpropionate/trans-cinnamate dioxygenase ferredoxin component: BM45_3270.
- 4-Chlorocatechol <=> 3-Chloro-cis,cis-muconate. 4-Chlorocatechol + Oxygen <=> 3-Chloro-cis,cis-muconate (R04258, EC 1.13.11.1). Catalysed by catechol 1,2-dioxygenase: catA.
- cis-2-Chloro-4-carboxymethylenebut-2-en-1,4-olide <=> 2-Chloromaleylacetate. cis-2-Chloro-4-carboxymethylenebut-2-en-1,4-olide + H2O <=> 2-Chloromaleylacetate (R05511, EC 3.1.1.45). Catalysed by carboxymethylenebutenolidase: BM45_3065, BM45_4210.
- trans-4-Carboxymethylenebut-2-en-4-olide <=> 2-Maleylacetate. trans-4-Carboxymethylenebut-2-en-4-olide + H2O <=> 2-Maleylacetate (R06838, EC 3.1.1.45). Catalysed by carboxymethylenebutenolidase: BM45_3065, BM45_4210.
- Biuret <=> Urea-1-carboxylate. Biuret + H2O <=> Urea-1-carboxylate + Ammonia (R05563, EC 3.5.1.84). Catalysed by biuret amidohydrolase: BM45_4335.
- D-Mannonate <=> 2-Dehydro-3-deoxy-D-gluconate. D-Mannonate <=> 2-Dehydro-3-deoxy-D-gluconate + H2O (R05606, EC 4.2.1.8). Catalysed by mannonate dehydratase: BM45_3192.
- Ferulate <=> Feruloyl-CoA. Ferulate + CoA + ATP <=> Feruloyl-CoA + Products of ATP breakdown (R05744, EC 6.2.1.34). Catalysed by trans-feruloyl-CoA synthase: BM45_2937.
- N-Cyclohexylformamide <=> Cyclohexyl isocyanide. N-Cyclohexylformamide <=> Cyclohexyl isocyanide + H2O (R05771, EC 4.2.1.103). Catalysed by cyclohexyl-isocyanide hydratase: BM45_4285.
- (4S,7R)-4-Isopropenyl-7-methyl-2-oxo-oxepanone <=> (3S)-6-Hydroxy-3-isopropenyl-heptanoate. (4S,7R)-4-Isopropenyl-7-methyl-2-oxo-oxepanone + H2O <=> (3S)-6-Hydroxy-3-isopropenyl-heptanoate (R06392, EC 3.1.1.83). Catalysed by epsilon-lactone hydrolase: BM45_498.
- 2,5-Dichloro-carboxymethylenebut-2-en-4-olide <=> 2,5-Dichloro-4-oxohex-2-enedioate. 2,5-Dichloro-carboxymethylenebut-2-en-4-olide + H2O <=> 2,5-Dichloro-4-oxohex-2-enedioate (R06835, EC 3.1.1.45). Catalysed by carboxymethylenebutenolidase: BM45_3065, BM45_4210.
- 4-Hydroxyphenacyl alcohol <=> 4-Hydroxybenzoate. 4-Hydroxyphenacyl alcohol + Oxygen <=> 4-Hydroxybenzoate + Formate (R01305, EC 1.13.11.41). Catalysed by 2,4'-dihydroxyacetophenone dioxygenase: BM45_3647.
- 1-Hydroxymethylnaphthalene <=> 1-Naphthaldehyde. 1-Hydroxymethylnaphthalene + NAD+ <=> 1-Naphthaldehyde + NADH + H+ (R06917, EC 1.1.1.1). Catalysed by S-(hydroxymethyl)glutathione dehydrogenase / alcohol dehydrogenase: BM45_642.
- (2-Naphthyl)methanol <=> 2-Naphthaldehyde. (2-Naphthyl)methanol + NAD+ <=> 2-Naphthaldehyde + NADH + H+ (R06927, EC 1.1.1.1). Catalysed by S-(hydroxymethyl)glutathione dehydrogenase / alcohol dehydrogenase: BM45_642.
- 2-Phenylacetamide <=> Phenylacetic acid. 2-Phenylacetamide + H2O <=> Phenylacetic acid + Ammonia (R02540, EC 3.5.1.4). Catalysed by amidase: BM45_2194, BM45_3064, BM45_3287, BM45_4484.
- alpha-Oxo-benzeneacetic acid <=> Benzaldehyde. alpha-Oxo-benzeneacetic acid <=> Benzaldehyde + CO2 (R01764, EC 4.1.1.7). Catalysed by benzoylformate decarboxylase: BM45_664.
- Thiobenzamide <=> Thiobenzamide S-oxide. Thiobenzamide + Oxygen + NADPH + H+ <=> Thiobenzamide S-oxide + NADP+ + H2O (R07836, EC 1.14.13.-). Catalysed by monooxygenase: BM45_4344.
- Thiobenzamide S-oxide <=> Thiobenzamide S,S-dioxide. Thiobenzamide S-oxide + NADPH + H+ + Oxygen <=> Thiobenzamide S,S-dioxide + NADP+ + H2O (R07837, EC 1.14.13.-). Catalysed by monooxygenase: BM45_4344.
- Benzamide <=> Benzoate. Benzamide + H2O <=> Benzoate + Ammonia (R05590, EC 3.5.1.4). Catalysed by amidase: BM45_2194, BM45_3064, BM45_3287, BM45_4484.
- 2-Fluorobenzoate <=> 2-Fluorocyclohexadiene-cis,cis-1,2-diol-1-carboxylate. 2-Fluorobenzoate + NADH + H+ + Oxygen <=> 2-Fluorocyclohexadiene-cis,cis-1,2-diol-1-carboxylate + NAD+ (R08100, EC 1.14.12.10). Catalysed by benzoate/toluate 1,2-dioxygenase subunit alpha: benA; benzoate/toluate 1,2-dioxygenase subunit beta: benB; benzoate/toluate 1,2-dioxygenase reductase component: BM45_4331.
- 2-Fluorobenzoate <=> 6-Fluorocyclohexadiene-cis,cis-1,2-diol-1-carboxylate. 2-Fluorobenzoate + NADH + H+ + Oxygen <=> 6-Fluorocyclohexadiene-cis,cis-1,2-diol-1-carboxylate + NAD+ (R08101, EC 1.14.12.10). Catalysed by benzoate/toluate 1,2-dioxygenase subunit alpha: benA; benzoate/toluate 1,2-dioxygenase subunit beta: benB; benzoate/toluate 1,2-dioxygenase reductase component: BM45_4331.
- 3-Fluorocatechol <=> 2-Fluoro-cis,cis-muconate. 3-Fluorocatechol + Oxygen <=> 2-Fluoro-cis,cis-muconate (R08114, EC 1.13.11.1). Catalysed by catechol 1,2-dioxygenase: catA.
- 5-Fluoromuconolactone <=> 2-Maleylacetate. 5-Fluoromuconolactone + H2O <=> 2-Maleylacetate + Hydrofluoric acid (R08120, EC 3.1.1.45). Catalysed by carboxymethylenebutenolidase: BM45_3065, BM45_4210.
- 4-Fluorocatechol <=> 3-Fluoro-cis,cis-muconate. 4-Fluorocatechol + Oxygen <=> 3-Fluoro-cis,cis-muconate (R08115, EC 1.13.11.1). Catalysed by catechol 1,2-dioxygenase: catA.
- 3-Fluoro-cis,cis-muconate <=> 4-Fluoromuconolactone (R08116, EC 5.5.1.1). Catalysed by muconate cycloisomerase: BM45_4315.
- 4-Fluoromuconolactone <=> 2-Maleylacetate. 4-Fluoromuconolactone + H2O <=> 2-Maleylacetate + Hydrofluoric acid (R08121, EC 3.1.1.45). Catalysed by carboxymethylenebutenolidase: BM45_3065, BM45_4210.
- 3-Fluorobenzoate <=> 3-Fluorocyclohexadiene-cis,cis-1,2-diol-1-carboxylate. 3-Fluorobenzoate + NADH + Oxygen + H+ <=> 3-Fluorocyclohexadiene-cis,cis-1,2-diol-1-carboxylate + NAD+ (R08108, EC 1.14.12.10). Catalysed by benzoate/toluate 1,2-dioxygenase subunit alpha: benA; benzoate/toluate 1,2-dioxygenase subunit beta: benB; benzoate/toluate 1,2-dioxygenase reductase component: BM45_4331.
- 3-Fluorocyclohexadiene-cis,cis-1,2-diol-1-carboxylate <=> 3-Fluorocatechol. 3-Fluorocyclohexadiene-cis,cis-1,2-diol-1-carboxylate + NAD+ <=> 3-Fluorocatechol + NADH + CO2 + H+ (R08111, EC 1.3.1.25). Catalysed by dihydroxycyclohexadiene carboxylate dehydrogenase: BM45_4332.
- 3-Fluorobenzoate <=> 5-Fluorocyclohexadiene-cis,cis-1,2-diol-1-carboxylate. 3-Fluorobenzoate + NADH + H+ + Oxygen <=> 5-Fluorocyclohexadiene-cis,cis-1,2-diol-1-carboxylate + NAD+ (R08109, EC 1.14.12.10). Catalysed by benzoate/toluate 1,2-dioxygenase subunit alpha: benA; benzoate/toluate 1,2-dioxygenase subunit beta: benB; benzoate/toluate 1,2-dioxygenase reductase component: BM45_4331.
- 5-Fluorocyclohexadiene-cis,cis-1,2-diol-1-carboxylate <=> 4-Fluorocatechol. 5-Fluorocyclohexadiene-cis,cis-1,2-diol-1-carboxylate + NAD+ <=> 4-Fluorocatechol + NADH + CO2 + H+ (R08112, EC 1.3.1.25). Catalysed by dihydroxycyclohexadiene carboxylate dehydrogenase: BM45_4332.
- 4-Fluorobenzoate <=> 4-Fluorocyclohexadiene-cis,cis-1,2-diol-1-carboxylate. 4-Fluorobenzoate + NADH + H+ + Oxygen <=> 4-Fluorocyclohexadiene-cis,cis-1,2-diol-1-carboxylate + NAD+ (R08110, EC 1.14.12.10). Catalysed by benzoate/toluate 1,2-dioxygenase subunit alpha: benA; benzoate/toluate 1,2-dioxygenase subunit beta: benB; benzoate/toluate 1,2-dioxygenase reductase component: BM45_4331.
- 4-Fluorocyclohexadiene-cis,cis-1,2-diol-1-carboxylate <=> 4-Fluorocatechol. 4-Fluorocyclohexadiene-cis,cis-1,2-diol-1-carboxylate + NAD+ <=> 4-Fluorocatechol + NADH + CO2 + H+ (R08113, EC 1.3.1.25). Catalysed by dihydroxycyclohexadiene carboxylate dehydrogenase: BM45_4332.
- L-Fucono-1,5-lactone <=> L-Fuconate. L-Fucono-1,5-lactone + H2O <=> L-Fuconate (R10689, EC 3.1.1.120). Catalysed by L-fucono-1,5-lactonase: BM45_4957.
- 2-Dehydro-3-deoxy-L-fuconate <=> 2,4-Diketo-3-deoxy-L-fuconate. 2-Dehydro-3-deoxy-L-fuconate + NAD+ <=> 2,4-Diketo-3-deoxy-L-fuconate + NADH + H+ (R10690, EC 1.1.1.434). Catalysed by 2-dehydro-3-deoxy-L-fuconate 4-dehydrogenase: BM45_4958.
- Tetrachlorocatechol <=> Tetrachloro-cis,cis-muconate. Tetrachlorocatechol + Oxygen <=> Tetrachloro-cis,cis-muconate (R09134, EC 1.13.11.1). Catalysed by catechol 1,2-dioxygenase: catA.
- 2,3,5-Trichlorodienelactone <=> 2,3,5-Trichloromaleylacetate. 2,3,5-Trichlorodienelactone + H2O <=> 2,3,5-Trichloromaleylacetate (R09136, EC 3.1.1.45). Catalysed by carboxymethylenebutenolidase: BM45_3065, BM45_4210.
- 3-Chloro-2-methyldienelactone <=> 3-Chloro-2-methylmaleylacetate. 3-Chloro-2-methyldienelactone + H2O <=> 3-Chloro-2-methylmaleylacetate (R09220, EC 3.1.1.45). Catalysed by carboxymethylenebutenolidase: BM45_3065, BM45_4210.
- 2-Chloro-5-methyl-cis-dienelactone <=> 2-Chloro-5-methylmaleylacetate. 2-Chloro-5-methyl-cis-dienelactone + H2O <=> 2-Chloro-5-methylmaleylacetate (R09222, EC 3.1.1.45). Catalysed by carboxymethylenebutenolidase: BM45_3065, BM45_4210.
- 1D-chiro-Inositol <=> 1-Keto-D-chiro-inositol. 1D-chiro-Inositol + NAD+ <=> 1-Keto-D-chiro-inositol + NADH + H+ (R09951, EC 1.1.1.369). Catalysed by myo-inositol 2-dehydrogenase / D-chiro-inositol 1-dehydrogenase: BM45_1895, iolG.
- Methanesulfonic acid <=> Sulfite. Methanesulfonic acid + Reduced FMN + Oxygen <=> FMN + Sulfite + H2O + Formaldehyde (R10206, EC 1.14.14.34, 1.14.14.5). Catalysed by FMN reductase: BM45_4886; alkanesulfonate monooxygenase: ssuD (BM45_1851).
- beta-L-Fucopyranose <=> L-Fucono-1,5-lactone. beta-L-Fucopyranose + NADP+ <=> L-Fucono-1,5-lactone + NADPH + H+ (R13105, EC 1.1.1.435). Catalysed by L-fucose dehydrogenase: BM45_4960.
- 3,24-Dioxocholest-4-en-26-oyl-CoA <=> 3-Oxochol-4-en-24-oyl-CoA. 3,24-Dioxocholest-4-en-26-oyl-CoA + CoA <=> 3-Oxochol-4-en-24-oyl-CoA + Propanoyl-CoA (R13467, EC 2.3.1.16). Catalysed by acetyl-CoA acyltransferase: BM45_1468, BM45_524.
- 3,22-Dioxochol-4-en-24-oyl-CoA <=> 3-Oxopregnene-20-carboxyl-CoA. 3,22-Dioxochol-4-en-24-oyl-CoA + CoA <=> 3-Oxopregnene-20-carboxyl-CoA + Acetyl-CoA (R13471, EC 2.3.1.16). Catalysed by acetyl-CoA acyltransferase: BM45_1468, BM45_524.
- 3-[(3aS,4S,5R,7aS)-5-Hydroxy-7a-methyl-1-oxooctahydro-1H-inden-4-yl]-3-oxopropanoyl-CoA <=> (3aS,4S,5R,7aS)-5-Hydroxy-7a-methyl-1-oxooctahydro-1H-indene-4-carboxyl-CoA + Acetyl-CoA. 3-[(3aS,4S,5R,7aS)-5-Hydroxy-7a-methyl-1-oxooctahydro-1H-inden-4-yl]-3-oxopropanoyl-CoA + CoA <=> (3aS,4S,5R,7aS)-5-Hydroxy-7a-methyl-1-oxooctahydro-1H-indene-4-carboxyl-CoA + Acetyl-CoA (R13479, EC 2.3.1.16). Catalysed by acetyl-CoA acyltransferase: BM45_1468, BM45_524.
- 9-Carboxy-6-methyl-3,7-dioxononanoyl-CoA <=> 7-Carboxy-4-methyl-5-oxoheptanoyl-CoA. 9-Carboxy-6-methyl-3,7-dioxononanoyl-CoA + CoA <=> 7-Carboxy-4-methyl-5-oxoheptanoyl-CoA + Acetyl-CoA (R13483, EC 2.3.1.16). Catalysed by acetyl-CoA acyltransferase: BM45_1468, BM45_524.
- Guanidine <=> Carboxyguanidine. ATP + Guanidine + HCO3- <=> ADP + Orthophosphate + Carboxyguanidine (R13626, EC 6.3.4.26). Catalysed by urea/guanidine carboxylase: BM45_4636.

Other genes on the map
- BM45_53: alpha-methylacyl-CoA racemase [K01796; EC 5.1.99.4]
- fdx (BM45_1229): ferredoxin, 2Fe-2S type, ISC system [K04755]
- BM45_4942: P-hydroxycinnamoyl CoA hydratase/lyase [K18383; EC 4.1.2.61]

This pathway is Microbial metabolism in diverse environments - Burkholderia mallei 2002734299.
KEGG pathway bmab01120

Modules complete in this genome
- Pentose phosphate pathway (Pentose phosphate cycle) (M00004)
- Pentose phosphate pathway, oxidative phase, glucose-6P => ribulose-5P (M00006)
- Pentose phosphate pathway, non-oxidative phase, fructose-6P => ribose-5P (M00007)
- Entner-Doudoroff pathway, glucose-6P => glyceraldehyde-3P + pyruvate (M00008)
- Assimilatory sulfate reduction, sulfate => H2S (M00176)
- Homoprotocatechuate degradation, homoprotocatechuate => 2-oxohept-3-enedioate (M00533)
- Assimilatory nitrate reduction, nitrate => ammonia (M00531)
- Dissimilatory nitrate reduction, nitrate => ammonia (M00530)
- Benzoate degradation, benzoate => catechol / methylbenzoate => methylcatechol (M00551)
- Anthranilate degradation, anthranilate => catechol (M00637)
- Catechol ortho-cleavage, catechol => 3-oxoadipate (M00568)
- CAM (Crassulacean acid metabolism), dark (M00168)
- Methylcitrate cycle (M00982)
